A KEGG organism pathway
Organism: Bacillus sp. PM8313 (Prokaryotes > Bacteria > Bacilli > Caryophanales)
Genes are placed on KEGG's reference pathway by orthology. The organism may not use every step.
Only part of this genome's gene assignments is listed here.

Reaction sequence 1
(1) Acetyl-CoA <=> Acetyl phosphate. Acetyl-CoA + Orthophosphate <=> CoA + Acetyl phosphate (R00230, EC 2.3.1.8). Catalysed by phosphate acetyltransferase: pta (K9N56_21650).
(2) Acetyl phosphate <=> Acetate. ATP + Acetate <=> ADP + Acetyl phosphate (R00315, EC 2.7.2.1). Catalysed by acetate kinase: K9N56_17370.

Name of this pathway: Taurine and hypotaurine metabolism - Bacillus sp. PM8313
KEGG pathway bapm00430
Class: Metabolism > Metabolism of other amino acids

Modules complete in this genome
  Phosphate acetyltransferase-acetate kinase pathway, acetyl-CoA => acetate (M00579)
